The Consensus Genome-Scale Metabolic Model of Yeast (hongzhonglu/digital_cell_course): Ubiquinone and other terpenoid-quinone biosynthesis
Organism: Saccharomyces cerevisiae S288C
4 reactions and 2 genes.

reaction | equation | compartment | EC | gene rule | PMID
3-hexaprenyl-4,5-dihydroxybenzoate hydroxylase | 3-hexaprenyl-4-hydroxybenzoic acid + 0.5 oxygen => 3-hexaprenyl-4,5-dihydroxybenzoic acid | cytoplasm | - | YAH1 [YPL252C] or ARH1 [YDR376W] | 15792955
4-hydroxybenzoate formation | 4-hydroxybenzoyl-CoA + H2O => 4-hydroxybenzoate + coenzyme A + H+ | mitochondrion | - | - | 11583838
geranylgeranyltranstransferase | geranylgeranyl diphosphate + isopentenyl diphosphate => diphosphate + pentaprenyl diphosphate | cytoplasm | - | - | 15792955
chorismate pyruvate lyase | chorismate => 4-hydroxybenzoate + pyruvate | cytoplasm | - | - | -

Genes: YAH1, ARH1